One subsystem of Generic genome-scale metabolic model of Homo sapiens (QuantitativeBiology/ai-hackathon-humangem), a genome-scale metabolic model of Homo sapiens: 42 reactions and 50 genes.

1. Glycine Hydroxymethyltransferase, Mitochondrial, EC 2.1.2.1
   3-hydroxy-N6,N6,N6-trimethyl-L-lysine + H+ → 4-trimethylammoniobutanal + glycine  (mitochondria)
   Genes: SHMT2
   Evidence: PMID 627563

2. L-2-aminoadipate:2-oxoglutarate aminotransferase, EC 2.6.1.39
   2-oxoadipate + glutamate ⇌ AKG + L-2-aminoadipate  (cytosol)
   Genes: AADAT
   Evidence: PMID 8087205

3. trimethyllysine hydroxylase, epsilon (AKG), EC 1.14.11.8
   AKG + N6,N6,N6-trimethyl-L-lysine + O2 → 3-hydroxy-N6,N6,N6-trimethyl-L-lysine + CO2 + succinate  (cytosol)
   Genes: TMLHE

4. serine hydroxymethyltransferase (3-hydroxy-N6,N6,N6-trimethyl-L-lysine), EC 2.1.2.1
   3-hydroxy-N6,N6,N6-trimethyl-L-lysine + H+ → 4-trimethylammoniobutanal + glycine  (cytosol)
   Genes: SHMT1

5. 4-Trimethylammoniobutanal:NAD+ 1-oxidoreductase, EC 1.2.1.47
   4-trimethylammoniobutanal + H2O + NAD+ → gamma-butyrobetaine + 2 H+ + NADH  (cytosol)
   Genes: ALDH9A1

6. gamma-butyrobetaine hydroxylase (AKG), EC 1.14.11.1
   AKG + gamma-butyrobetaine + O2 → CO2 + L-carnitine + succinate  (cytosol)
   Genes: BBOX1

7. [procollagen]-L-lysine,2-oxoglutarate:oxygen oxidoreductase (5-hydroxylating), EC 1.14.11.4
   [protein]-L-lysine + AKG + O2 → CO2 + procollagen-5-hydroxy-L-lysine + succinate  (cytosol)
   Genes: PLOD1 or PLOD3 or PLOD2

8. UDP-alpha-D-galactose:procollagen-5-hydroxy-L-lysine D-galactosyltransferase, EC 2.4.1.50
   procollagen-5-hydroxy-L-lysine + UDP-galactose → 5-(D-galactosyloxy)-L-lysine-procollagen + H+ + UDP  (cytosol)
   Genes: PLOD3 or COLGALT1 or COLGALT2

9. UDPglucose:5-(D-galactosyloxy)-L-lysine-procollagen D-glucosyltransferase, EC 2.4.1.66
   5-(D-galactosyloxy)-L-lysine-procollagen + UDP-glucose → 1,2-D-glucosyl-5-D-(galactosyloxy)-L-lysine-procollagen + H+ + UDP  (cytosol)
   Genes: PLOD3

10. (S)-2-amino-6-oxohexanoate hydro-lyase (spontaneous), EC 1.14.17.1
   1-piperideine-6-carboxylate + H+ + H2O ⇌ 2-aminoadipate 6-semialdehyde  (cytosol)
   Evidence: PMID 3443096, 3443096, 7759508, 7759508, 9763470, 3443096, 7759508, 3443096, 9763470, 7759508, 3443096, 9763470, 7759508, 9763470, 3443096, 9763470, 7759508, 3443096, 3443096, 9763470, 7759508, 9763470, 7759508, 3443096, 9763470, 7759508, 3443096, 9763470, 7759508, 9763470

11. L-2-aminoadipate-6-semialdehyde:NAD+ 6-oxidoreductase, EC 1.2.1.31
   2-aminoadipate 6-semialdehyde + H2O + NAD+ → 2 H+ + L-2-aminoadipate + NADH  (cytosol)
   Genes: ALDH7A1
   Evidence: PMID 2160277

12. L-lysine:oxygen 2-oxidoreductase (deaminating)
   FAD + H2O + lysine → 6-amino-2-oxohexanoate + FADH2 + H+ + NH3  (peroxisome)

13. 6-amino-2-oxohexanoate to delta1-piperideine-2-carboxylate conversion
   6-amino-2-oxohexanoate → delta1-piperideine-2-carboxylate + H2O  (peroxisome)

14. L-pipecolate:NAD+ 2-oxidoreductase
   delta1-piperideine-2-carboxylate + H+ + NADH → L-pipecolate + NAD+  (peroxisome)

15. L-Pipecolate:oxygen 1,6-oxidoreductase, EC 1.5.3.1, 1.5.3.7
   FAD + L-pipecolate → 1-piperideine-6-carboxylate + FADH2 + H+  (peroxisome)
   Genes: PIPOX Closed in the default model.

16. [histone H3]-lysine(4) N-trimethyltransferase ([protein]-L-lysine), EC 2.1.1.354
   [protein]-L-lysine + SAM → H+ + histone-N6-methyl-L-lysine + SAH  (nucleus)
   Genes: (KMT2C and KMT2B) or (KMT2C and KMT2D) or SETD1A or SUV39H1 or DOT1L or EZH2 or EZH1 or NSD2 or KMT5B or ASH1L or KMT2A or KMT5C or SETDB2 or SETD1B or SETDB1 or SETD7 or NSD3 or SUV39H2 or NSD1 or SETMAR or EHMT1 or SETD2 or KMT5A or EHMT2

17. S-Adenosyl-L-methionine:histone-L-lysine N6-methyltransferase, EC 2.1.1.354
   H+ + histone-N6-methyl-L-lysine + SAH ⇌ histone-L-lysine + SAM  (nucleus)
   Genes: (KMT2C and KMT2B) or (KMT2C and KMT2D) or SETD1A or SUV39H1 or DOT1L or EZH2 or EZH1 or NSD2 or KMT5B or ASH1L or KMT2A or KMT5C or SETDB2 or SETD1B or SETDB1 or SETD7 or NSD3 or SUV39H2 or NSD1 or SETMAR or EHMT1 or SETD2 or KMT5A or SMYD3 or EHMT2

18. [histone H3]-lysine(4) N-trimethyltransferase (histone-N6-methyl-L-lysine), EC 2.1.1.354
   histone-N6-methyl-L-lysine + SAM → [protein]-N6,N6-dimethyl-L-lysine + H+ + SAH  (nucleus)
   Genes: (KMT2C and KMT2B) or (KMT2C and KMT2D) or SETD1A or SUV39H1 or DOT1L or EZH2 or EZH1 or NSD2 or KMT5B or ASH1L or KMT2A or KMT5C or SETDB2 or SETD1B or SETDB1 or SETD7 or NSD3 or SUV39H2 or NSD1 or SETMAR or EHMT1 or SETD2 or KMT5A or EHMT2

19. S-adenosyl-L-methionine:cytochrome-c-L-lysine N6-methyltransferase, EC 2.1.1.354
   [protein]-N6,N6-dimethyl-L-lysine + SAM → [protein]-N6,N6,N6-trimethyl-L-lysine + H+ + SAH  (nucleus)
   Genes: (KMT2C and KMT2B) or (KMT2C and KMT2D) or SETD1A or SUV39H1 or DOT1L or EZH2 or EZH1 or NSD2 or KMT5B or ASH1L or KMT2A or KMT5C or SETDB2 or SETD1B or SETDB1 or SETD7 or NSD3 or SUV39H2 or NSD1 or SETMAR or EHMT1 or SETD2 or KMT5A or EHMT2

20. signal peptidase I ([protein]-N6,N6,N6-trimethyl-L-lysine), EC 3.4.21.89, 3.4.-.-
   [protein]-N6,N6,N6-trimethyl-L-lysine + H2O → [protein] + H+ + N6,N6,N6-trimethyl-L-lysine  (endoplasmic reticulum)
   Genes: SPCS1 and SPCS2 and SPCS3 and SEC11A and SEC11C

21. Hydroxylation of 2-Oxoadipate, EC 1.1.1.172
   2-oxoadipate + H+ + NADH ⇌ NAD+ + 2-hydroxyadipic acid  (cytosol)
   Evidence: PMID 21962087

22. Hydrolysis of Acetyl-Lysine, EC 3.5.1.17
   H2O + Acetyl-L-Lysine ⇌ acetate + lysine  (cytosol)
   Evidence: PMID 21962087

23. [protein] to [protein]-L-lysine conversion
   [protein] + lysine → [protein]-L-lysine + H2O  (cytosol)

24. [histone H3]-lysine(4) N-trimethyltransferase ([protein]-L-lysine), EC 2.1.1.354
   [protein]-L-lysine + SAM → [protein]-N6-methyl-L-lysine + H+ + SAH  (cytosol)
   Genes: (KMT2C and KMT2B) or (KMT2C and KMT2D) or SETD1A or SUV39H1 or DOT1L or NSD2 or KMT5B or ASH1L or KMT2A or KMT5C or SETDB2 or SETD1B or SETDB1 or SETD7 or NSD3 or SUV39H2 or NSD1 or SETMAR or EHMT1 or SETD2 or KMT5A or SMYD3 or EHMT2

25. S-adenosyl-L-methionine:cytochrome-c-L-lysine N6-methyltransferase, EC 2.1.1.354
   [protein]-N6-methyl-L-lysine + SAM → [protein]-N6,N6-dimethyl-L-lysine + H+ + SAH  (cytosol)
   Genes: (KMT2C and KMT2B) or (KMT2C and KMT2D) or SETD1A or SUV39H1 or DOT1L or NSD2 or KMT5B or ASH1L or KMT2A or KMT5C or SETDB2 or SETD1B or SETDB1 or SETD7 or NSD3 or SUV39H2 or NSD1 or SETMAR or EHMT1 or SETD2 or KMT5A or SMYD3 or EHMT2

26. S-adenosyl-L-methionine:cytochrome-c-L-lysine N6-methyltransferase, EC 2.1.1.354
   [protein]-N6,N6-dimethyl-L-lysine + SAM → [protein]-N6,N6,N6-trimethyl-L-lysine + H+ + SAH  (cytosol)
   Genes: (KMT2C and KMT2B) or (KMT2C and KMT2D) or SETD1A or SUV39H1 or DOT1L or NSD2 or KMT5B or ASH1L or KMT2A or KMT5C or SETDB2 or SETD1B or SETDB1 or SETD7 or NSD3 or SUV39H2 or NSD1 or SETMAR or EHMT1 or SETD2 or KMT5A or SMYD3 or EHMT2

27. signal peptidase I ([protein]-N6,N6,N6-trimethyl-L-lysine), EC 3.4.21.89, 3.4.-.-
   [protein]-N6,N6,N6-trimethyl-L-lysine + H2O → [protein] + H+ + N6,N6,N6-trimethyl-L-lysine  (cytosol)
   Genes: SPCS1 and SPCS2 and SPCS3 and SEC11A and SEC11C

28. Formation of Homocitrulline, EC 2.1.3.8
   carbamoyl-phosphate + lysine ⇌ H+ + Pi + Homocitrulline  (cytosol)
   Evidence: PMID 21962087

29. Acetylation of Lysine
   acetyl-CoA + lysine → CoA + H+ + Acetyl-L-Lysine  (mitochondria)
   Evidence: PMID 21962087

30. N6-(L-1,3-Dicarboxypropyl)-L-lysine:NADP+ oxidoreductase (L-lysine-forming), EC 1.5.1.8
   AKG + H+ + lysine + NADPH → H2O + NADP+ + saccharopine  (mitochondria)
   Genes: AASS

31. N6-(L-1,3-Dicarboxypropyl)-L-lysine:NAD+ oxidoreductase, EC 1.5.1.9
   H2O + NAD+ + saccharopine → 2-aminoadipate 6-semialdehyde + glutamate + H+ + NADH  (mitochondria)
   Genes: AASS or SCCPDH
   Evidence: PMID 235294, 4774398

32. L-2-aminoadipate-6-semialdehyde:NAD+ 6-oxidoreductase, EC 1.2.1.31
   2-aminoadipate 6-semialdehyde + H2O + NAD+ → 2 H+ + L-2-aminoadipate + NADH  (mitochondria)
   Genes: ALDH7A1

33. L-2-aminoadipate:2-oxoglutarate aminotransferase, EC 2.6.1.39
   2-oxoadipate + glutamate ⇌ AKG + L-2-aminoadipate  (mitochondria)
   Genes: AADAT
   Evidence: PMID 8087205

34. N6-(L-1,3-Dicarboxypropyl)-L-lysine:NADP+ oxidoreductase, EC 1.5.1.10
   H2O + NADP+ + saccharopine → 2-aminoadipate 6-semialdehyde + glutamate + H+ + NADPH  (mitochondria)
   Genes: AASS
   Evidence: PMID 2117549

35. oxoglutarate dehydrogenase (succinyl-transferring) (lipoamide), EC 1.2.4.2
   lipoamide + 2-(4-carboxy-1-hydroxybutyl)thiamine diphosphate → S-glutaryldihydrolipoamide + thiamin-PP  (mitochondria)
   Genes: (OGDH and DLST) or (DHTKD1 and DLST)
   Evidence: PMID 28757203, 32160276

36. Glutaryl-CoA:dihydrolipoamide S-succinyltransferase, EC 2.3.1.61
   CoA + S-glutaryldihydrolipoamide → dihydrolipoamide + glutaryl-CoA  (mitochondria)
   Genes: DLST
   Evidence: PMID 9620315, 28757203, 32160276

37. glutaryl-CoA to trans-delta-2-glutaryl-CoA conversion
   FAD + glutaryl-CoA → FADH2 + trans-delta-2-glutaryl-CoA  (mitochondria)
   Evidence: PMID 16573641, 18348873, 16111821
   Note: https://www.springer.com/gp/book/9789400957800

38. AU RNA binding methylglutaconyl-CoA hydratase, EC 4.2.1.-
   H2O + trans-delta-2-glutaryl-CoA → 3-hydroxy-glutaryl-CoA  (mitochondria)
   Genes: AUH
   Evidence: PMID 16573641, 18348873, 16111821
   Note: https://www.springer.com/gp/book/9789400957800

39. Formation of 3-Hydroxy-Glutarate
   H2O + 3-hydroxy-glutaryl-CoA → CoA + H+ + 3-Hydroxy-Glutarate  (mitochondria)
   Evidence: PMID 16573641, 18348873, 16111821
   Note: https://www.springer.com/gp/book/9789400957800

40. Formation of glutaconyl-CoA
   FAD + glutaryl-CoA → FADH2 + glutaconyl-CoA  (mitochondria)
   Evidence: PMID 16573641, 18348873, 16111821, 15922108
   Note: https://www.springer.com/gp/book/9789400957800

41. Formation of Glutaconic Acid
   H2O + glutaconyl-CoA → CoA + H+ + Glutaconate  (mitochondria)
   Evidence: PMID 16573641, 18348873, 16111821, 15922108
   Note: https://www.springer.com/gp/book/9789400957800

42. 2-oxoadipate decarboxylation, EC 1.2.4.-
   2-oxoadipate + H+ + thiamin-PP → CO2 + 2-(4-carboxy-1-hydroxybutyl)thiamine diphosphate  (mitochondria)
   Genes: OGDH or DHTKD1
   Evidence: PMID 29752936

Genes: SHMT2, KMT2C, KMT2B, KMT2D, SETD1A, SUV39H1, DOT1L, EZH2, EZH1, NSD2, KMT5B, ASH1L, KMT2A, KMT5C, SETDB2, SETD1B, SETDB1, SETD7, NSD3, SUV39H2, NSD1, SETMAR, EHMT1, SETD2, KMT5A, SMYD3, EHMT2, AASS, AADAT, OGDH, DLST, DHTKD1, SCCPDH, ALDH7A1, SPCS1, SPCS2, SPCS3, SEC11A, SEC11C, TMLHE, SHMT1, ALDH9A1, BBOX1, PLOD1, PLOD3, PLOD2, COLGALT1, COLGALT2, PIPOX, AUH

Subsystem: Lysine metabolism